One subsystem of AGORA2 Klebsiella pneumoniae subsp pneumoniae ST258 K26BO, a genome-scale metabolic model of Klebsiella pneumoniae subsp pneumoniae ST258 K26BO, version 2.01: 8 reactions and 19 genes.
Reactions are grouped by the subsystem they have in other AGORA2 strains.

reaction | equation | compartment | EC | gene rule | PMID
L-ascorbate 6-phosphate lactonase | L-ascorbate-6-phosphate + Water → 3-keto-L-gulonate-6-phosphate + proton | cytoplasm | 3.1.1.- | BN426_RS15085 | -
2,5-diketo-D-gluconate reductase (NADPH) | 2,5-diketo-D-gluconate + proton + Nicotinamide adenine dinucleotide phosphate - reduced ⇌ 5-Dehydro-D-gluconate + Nicotinamide adenine dinucleotide phosphate | cytoplasm | - | WP_002908285.1_B or WP_004194026.1 or WP_002908287.1 or WP_002908285.1_A | -
galactarate dehydratase | D-Galactarate → 5-Dehydro-4-deoxy-D-glucarate + Water | cytoplasm | 4.2.1.42 | BN426_RS09695 or WP_002883303.1 or BN426_RS01560 or BN426_RS01580 or BN426_RS21900 or BN426_RS01535 or WP_004152487.1 | -
5-dehydro-4-deoxyglucarate aldolase | 5-Dehydro-4-deoxy-D-glucarate → 2-Hydroxy-3-oxopropanoate + Pyruvate | cytoplasm | 4.1.2.20 | BN426_RS09710 | -
2-dehydro-3-deoxyglucarate aldolase (EC 4.1.2.20) | 2-Hydroxy-3-oxopropanoate + Pyruvate ⇌ 2-Dehydro-3-deoxy-D-glucarate | cytoplasm | 4.1.2.20 | BN426_RS09710 | -
glucarate dehydratase | D-glucarate(2-) → 5-Dehydro-4-deoxy-D-glucarate + Water | cytoplasm | 4.2.1.40 | WP_002915224.1 or BN426_RS17425 or WP_002915223.1 or WP_002886970.1 or WP_002892496.1 | -
D-glucarate hydro-lyase | D-glucarate(2-) → 2-Dehydro-3-deoxy-D-glucarate + Water | cytoplasm | 4.2.1.40 | BN426_RS17425 or WP_002915224.1 or WP_002915223.1 or WP_002892496.1 or WP_002886970.1 | -
L-Gulono-1,4-lactone lactonohydrolase | L-gulono-1,4-lactone + Water ⇌ L-gulonate + proton | cytoplasm | - | WP_002889433.1 | -

Genes: BN426_RS09710, BN426_RS15085, WP_002908285.1_B, WP_004194026.1, WP_002908287.1, WP_002908285.1_A, BN426_RS09695, WP_002883303.1, BN426_RS01560, BN426_RS01580, BN426_RS21900, BN426_RS01535, WP_004152487.1, WP_002915224.1, BN426_RS17425, WP_002915223.1, WP_002886970.1, WP_002892496.1, WP_002889433.1

Subsystem: Ascorbate and aldarate metabolism